Blood group biosynthesis in Homo sapiens
Subsystem of blankName (saracardoso/Metabolic_Models), a genome-scale metabolic model of Homo sapiens. It holds 49 reactions and 16 genes.

1. MAR08275, EC 2.4.1.206
   LacCer pool + UDP-N-acetylglucosamine -> H+ + lc3Cer + UDP  (Golgi apparatus)
   Genes: B3GNT5

2. MAR08276, EC 2.4.1.-
   lc3Cer + UDP-galactose -> H+ + lc4Cer + UDP  (Golgi apparatus)
   Genes: B3GALT5

3. MAR08262, EC 2.4.1.69
   GDP-L-fucose + lc4Cer -> GDP + H+ + type I H glycolipid  (Golgi apparatus)
   Genes: FUT1 or FUT2

4. MAR08263
   type I H glycolipid + UDP-N-acetyl-D-galactosamine -> H+ + type I A glycolipid + UDP  (Golgi apparatus)
   Genes: ABO Closed in the default model.

5. MAR08264, EC 2.4.1.65
   GDP-L-fucose + type I A glycolipid -> fucacgalfucgalacglcgalgluside heparan sulfate + GDP + H+  (Golgi apparatus)
   Genes: FUT5 or FUT6 or FUT3 Closed in the default model.

6. MAR08267, EC 2.4.1.40
   type I H glycolipid + UDP-galactose -> H+ + type I B glycolipid + UDP  (Golgi apparatus)
   Genes: ABO Closed in the default model.

7. MAR08268, EC 2.4.1.65
   GDP-L-fucose + type I B glycolipid -> fucgalfucgalacglcgalgluside heparan sulfate + GDP + H+  (Golgi apparatus)
   Genes: FUT5 or FUT6 or FUT3 Closed in the default model.

8. MAR08271, EC 2.4.1.65
   GDP-L-fucose + type I H glycolipid -> GDP + glycolipid + H+  (Golgi apparatus)
   Genes: FUT5 or FUT6 or FUT3 Closed in the default model.

9. Fucosyltransferase 3 (Galactoside 3 (4)-L-Fucosyltransferase, Lewis Blood Group Included) 1 (MAR01118), EC 2.4.1.65
   GDP-L-fucose + type I H glycolipid -> GDP + H+ + Leb Glycolipid  (Golgi apparatus)
   Genes: FUT3
   Evidence: PMID 12424536, 12493760, 1977660

10. MAR08318, EC 2.4.99.6
   CMP-N-acetylneuraminate + lc4Cer -> acngalacglcgalgluside heparan sulfate + CMP + H+  (Golgi apparatus)
   Genes: ST3GAL4 or ST3GAL3

11. MAR08319
   acngalacglcgalgluside heparan sulfate + GDP-L-fucose -> GDP + H+ + IV3Neu5Ac,III4Fuc-Lc4Cer  (Golgi apparatus)
   Genes: FUT3

12. MAR08277, EC 2.4.1.-
   lc3Cer + UDP-galactose -> H+ + lactoneotetraosylceramide + UDP  (Golgi apparatus)
   Genes: B3GNT3

13. MAR08278, EC 2.4.1.-
   lactoneotetraosylceramide + UDP-N-acetylglucosamine -> H+ + nLc5Cer + UDP  (Golgi apparatus)
   Genes: B3GNT2

14. MAR08279, EC 2.4.1.-
   nLc5Cer [Golgi apparatus] + UDP-galactose [Golgi apparatus] -> H+ [Golgi apparatus] + nLc6Cer [cytosol] + UDP [Golgi apparatus]
   Genes: B3GNT3

15. UDP-GlcNac:Betagal Beta-1, 3-N-Acetylglucosaminyltransferase 3, Golgi Apparatus (MAR00081)
   nLc5Cer + UDP-galactose -> H+ + nLc6Cer + UDP  (Golgi apparatus)
   Genes: B3GNT3
   Evidence: PMID 10072769

16. MAR08291, EC 2.4.1.69
   GDP-L-fucose + nLc6Cer -> GDP + H+ + VI2Fuc-nLc6  (Golgi apparatus)
   Genes: FUT1 or FUT2

17. MAR08292, EC 2.4.1.40
   UDP-N-acetyl-D-galactosamine + VI2Fuc-nLc6 -> acgalfucgalacglcgal14acglcgalgluside heparan sulfate + H+ + UDP  (Golgi apparatus)
   Genes: ABO

18. MAR08293, EC 2.4.1.-
   acgalfucgalacglcgal14acglcgalgluside heparan sulfate + UDP-galactose -> galacgalfucgalacglcgal14acglcgalgluside heparan sulfate + H+ + UDP  (Golgi apparatus)
   Genes: B3GNT3

19. MAR08294, EC 2.4.1.69
   galacgalfucgalacglcgal14acglcgalgluside heparan sulfate + GDP-L-fucose -> fucgalacgalfucgalacglcgal14acglcgalgluside heparan sulfate + GDP + H+  (Golgi apparatus)
   Genes: FUT1 or FUT2

20. MAR08295, EC 2.4.1.40
   fucgalacgalfucgalacglcgal14acglcgalgluside heparan sulfate + UDP-N-acetyl-D-galactosamine -> H+ + type IIIAb + UDP  (Golgi apparatus)
   Genes: ABO

21. MAR08298, EC 2.4.1.40
   UDP-galactose + VI2Fuc-nLc6 -> galfucgalacglcgal14acglcgalgluside heparan sulfate + H+ + UDP  (Golgi apparatus)
   Genes: ABO Closed in the default model.

22. MAR08330, EC 2.4.1.-
   GDP-L-fucose + VI2Fuc-nLc6 -> fucfucgalacglcgal14acglcgalgluside heparan sulfate + GDP + H+  (Golgi apparatus)
   Genes: FUT9 Closed in the default model.

23. MAR08331, EC 2.4.1.-
   fucfucgalacglcgal14acglcgalgluside heparan sulfate + GDP-L-fucose -> fucfucfucgalacglcgal14acglcgalgluside heparan sulfate + GDP + H+  (Golgi apparatus)
   Genes: FUT9 Closed in the default model.

24. MAR08305
   nLc6Cer + UDP-N-acetylglucosamine -> H+ + nLc7Cer + UDP  (Golgi apparatus)
   Genes: B3GNT2

25. MAR08306, EC 2.4.1.-
   nLc7Cer + UDP-galactose -> H+ + nLc8Cer + UDP  (Golgi apparatus)
   Genes: B3GNT3

26. MAR08307, EC 2.4.1.-
   GDP-L-fucose + nLc8Cer -> fucgalacglc13galacglcgal14acglcgalgluside heparan sulfate + GDP + H+  (Golgi apparatus)
   Genes: FUT9

27. MAR08308, EC 2.4.1.-
   fucgalacglc13galacglcgal14acglcgalgluside heparan sulfate + GDP-L-fucose -> fucfucgalacglc13galacglcgal14acglcgalgluside heparan sulfate + GDP + H+  (Golgi apparatus)
   Genes: FUT9

28. MAR08309, EC 2.4.1.-
   fucfucgalacglc13galacglcgal14acglcgalgluside heparan sulfate + GDP-L-fucose -> fucfucfucgalacglc13galacglcgal14acglcgalgluside heparan sulfate + GDP + H+  (Golgi apparatus)
   Genes: FUT9

29. MAR08316, EC 2.4.1.150
   nLc6Cer + UDP-N-acetylglucosamine -> G00077 + H+ + UDP  (Golgi apparatus)
   Genes: GCNT2

30. MAR08317, EC 2.4.1.-
   G00077 [Golgi apparatus] + UDP-galactose [Golgi apparatus] -> H+ [cytosol] + iso-nLc8Cer [cytosol] + UDP [Golgi apparatus]
   Genes: B3GNT3

31. UDP-GlcNac:Betagal Beta-1, 3-N-Acetylglucosaminyltransferase 3, Golgi Apparatus (MAR00082)
   G00077 + UDP-galactose -> H+ + UDP + I-Antigen  (Golgi apparatus)
   Genes: B3GNT3
   Evidence: PMID 10072769

32. Galactoside 2-Alpha-L-Fucosyltransferase 1 (MAR01083), EC 2.4.1.69
   2 GDP-L-fucose + I-Antigen -> fucfucgalacglcgalacglcgal14acglcgalgluside heparan sulfate + 2 GDP + 2 H+  (Golgi apparatus)
   Genes: FUT1
   Evidence: PMID 2118655

33. MAR08302, EC 2.4.1.40
   fucfucgalacglcgalacglcgal14acglcgalgluside heparan sulfate + 2 UDP-galactose -> galgalfucfucgalacglcgalacglcgal14acglcgalgluside heparan sulfate + 2 H+ + 2 UDP  (Golgi apparatus)
   Genes: ABO

34. MAR08332, EC 2.4.1.-
   GDP-L-fucose + nLc6Cer -> GDP + H+ + V3Fuc-nLc6Cer  (Golgi apparatus)
   Genes: FUT9 Closed in the default model.

35. MAR08333, EC 2.4.1.-
   GDP-L-fucose + V3Fuc-nLc6Cer -> fucfuc132galacglcgal14acglcgalgluside heparan sulfate + GDP + H+  (Golgi apparatus)
   Genes: FUT9 Closed in the default model.

36. MAR08334, EC 2.4.1.-
   GDP-L-fucose + nLc6Cer -> GDP + H+ + III3Fuc-nLc6Cer  (Golgi apparatus)
   Genes: FUT9 Closed in the default model.

37. MAR08337, EC 2.4.99.10
   CMP-N-acetylneuraminate + nLc6Cer -> CMP + H+ + VI3NeuAc-nLc6Cer  (Golgi apparatus)
   Genes: ST3GAL6 Closed in the default model.

38. MAR08280, EC 2.4.1.69
   GDP-L-fucose + lactoneotetraosylceramide -> GDP + H+ + type II H glycolipid  (Golgi apparatus)
   Genes: FUT1 or FUT2

39. MAR08281, EC 2.4.1.40
   type II H glycolipid + UDP-galactose -> galfuc12gal14acglcgalgluside heparan sulfate + H+ + UDP  (Golgi apparatus)
   Genes: ABO Closed in the default model.

40. MAR08284, EC 2.4.1.40
   type II H glycolipid + UDP-N-acetyl-D-galactosamine -> acgalfuc12gal14acglcgalgluside heparan sulfate + H+ + UDP  (Golgi apparatus)
   Genes: ABO

41. MAR08285, EC 2.4.1.-
   acgalfuc12gal14acglcgalgluside heparan sulfate + UDP-galactose -> galacgalfuc12gal14acglcgalgluside heparan sulfate + H+ + UDP  (Golgi apparatus)
   Genes: B3GNT3

42. MAR08286, EC 2.4.1.69
   galacgalfuc12gal14acglcgalgluside heparan sulfate + GDP-L-fucose -> GDP + H+ + type III H glycolipid  (Golgi apparatus)
   Genes: FUT1 or FUT2

43. MAR08288, EC 2.4.1.40
   type III H glycolipid + UDP-N-acetyl-D-galactosamine -> H+ + type III A glycolipid + UDP  (Golgi apparatus)
   Genes: ABO

44. MAR08287, EC 2.4.1.-
   GDP-L-fucose + type II H glycolipid -> GDP + glycolipid + H+  (Golgi apparatus)
   Genes: FUT9 Closed in the default model.

45. Alpha- (1, 3)-Fucosyltransferase (MAR01141), EC 2.4.1.152
   GDP-L-fucose + type II H glycolipid -> GDP + H+ + Ley Glycolipid  (Golgi apparatus)
   Genes: FUT9
   Evidence: PMID 10386598 Closed in the default model.

46. MAR08322, EC 2.4.1.-
   GDP-L-fucose + lactoneotetraosylceramide -> GDP + H+ + lacto-N-fucopentaosyl-III-ceramide  (Golgi apparatus)
   Genes: FUT9 Closed in the default model.

47. MAR08325, EC 2.4.99.10
   CMP-N-acetylneuraminate + lactoneotetraosylceramide -> CMP + H+ + sialyl-3-paragloboside  (Golgi apparatus)
   Genes: ST3GAL6 Closed in the default model.

48. MAR08326, EC 2.4.1.-
   GDP-L-fucose + sialyl-3-paragloboside -> GDP + H+ + IV3NeuAc,III3Fuc-nLc4Cer  (Golgi apparatus)
   Genes: FUT9 Closed in the default model.

49. MAR08327, EC 2.4.99.-
   CMP-N-acetylneuraminate + sialyl-3-paragloboside -> 3,8-LD1 + CMP + H+  (Golgi apparatus)
   Genes: ST8SIA5 Closed in the default model.